Peptidoglycan biosynthesis in Lacticaseibacillus paracasei
Subsystem of Lactobacillus paracasei strain DPC4536 (Tjmoutinho/Lactobacillus), a genome-scale metabolic model of Lacticaseibacillus paracasei. It holds 7 reactions and 5 genes.
The model file names no subsystems; reactions are grouped by the subsystem or pathway that their identifiers have in BiGG, VMH, KEGG or MetaCyc, so a group may be only a fragment of its pathway.

reaction | equation | compartment | EC | gene rule | PMID
UDP-N-acetylmuramoyl-L-alanyl-D-glutamate:L-lysine gamma-ligase (ADP-forming) | ATP + L-Lysine + UDP-N-acetylmuramoyl-L-alanyl-D-glutamate ⇌ ADP + Phosphate + H+ + UDP-N-acetylmuramoyl-L-alanyl-D-glutamyl-L-lysine | cytosol | 6.3.2.7 | 1597__SBML_DOTsSBML_DOT__peg_._621 | -
Undecaprenyl-diphosphate phosphohydrolase | H2O + Bactoprenyl diphosphate → Phosphate + 2 H+ + Undecaprenylphosphate | cytosol | 3.6.1.27 | 1597__SBML_DOTsSBML_DOT__peg_._815 | -
UDPMurAc(oyl-L-Ala-D-gamma-Glu-L-Lys-D-Ala-D-Ala):undecaprenyl-phosphate phospho-N-acetylmuramoyl-pentapeptide-transferase | Undecaprenylphosphate + UDPMurAc(oyl-L-Ala-D-gamma-Glu-L-Lys-D-Ala-D-Ala) ⇌ UMP + MurAc(oyl-L-Ala-D-gamma-Glu-L-Lys-D-Ala-D-Ala)-diphospho- undecaprenol | cytosol | 2.7.8.13 | 1597__SBML_DOTsSBML_DOT__peg_._1413 | -
UDP-N-acetylmuramoyl-L-alanyl-gamma-D-glutamyl-meso-2,6-diaminopimeloyl-D-alanyl-D-alanine:undecaprenyl-phosphate phospho-N-acetylmuramoyl-pentapeptide-transferase | Undecaprenylphosphate + UDP-N-acetylmuramoyl-L-alanyl-D-glutamyl-6-carboxy-L-lysyl-D-alanyl- D-alanine ⇌ UMP + Undecaprenyl-diphospho-N-acetylmuramoyl-L-alanyl-D-glutamyl-meso-2-6-diaminopimeloyl-D-alanyl-D-alanine | cytosol | 2.7.8.13 | 1597__SBML_DOTsSBML_DOT__peg_._1413 | -
UDP-N-acetyl-D-glucosamine:undecaprenyl-diphospho-N-acetylmuramoyl-L-alanyl-gamma-D-glutamyl-meso-2,6-diaminopimeloyl-D-alanyl-D-alanine 4-beta-N-acetylglucosaminlytransferase | UDP-N-acetylglucosamine + Undecaprenyl-diphospho-N-acetylmuramoyl-L-alanyl-D-glutamyl-meso-2-6-diaminopimeloyl-D-alanyl-D-alanine ⇌ UDP + Undecaprenyl-diphospho-N-acetylmuramoyl--N-acetylglucosamine-L-ala-D-glu-meso-2-6-diaminopimeloyl-D-ala-D-ala | cytosol | 2.4.1.227 | 1597__SBML_DOTsSBML_DOT__peg_._1415 | -
UDP-N-acetyl-D-glucosamine:N-acetyl-alpha-D-muramyl(oyl-L-Ala-gamma-D-Glu-L-Lys-D-Ala-D-Ala)-diphosphoundecaprenol 4-beta-N-acetylglucosaminlytransferase | UDP-N-acetylglucosamine + MurAc(oyl-L-Ala-D-gamma-Glu-L-Lys-D-Ala-D-Ala)-diphospho- undecaprenol ⇌ UDP + Undecaprenyl-diphospho-N-acetylmuramoyl-(N-acetylglucosamine)-L-alanyl-gamma-D-glutamyl-L-lysyl-D-alanyl-D-alanine | cytosol | 2.4.1.227 | 1597__SBML_DOTsSBML_DOT__peg_._1415 | -
Undecaprenyl-diphospho-N-acetylmuramoyl-(N-acetylglucosamine)-L-alanyl-gamma-D-glutamyl-L-lysyl-D-alanyl-D-alanine:ammonia ligase (ADP-forming) | ATP + NH3 + Undecaprenyl-diphospho-N-acetylmuramoyl-(N-acetylglucosamine)-L-alanyl-gamma-D-glutamyl-L-lysyl-D-alanyl-D-alanine → ADP + Phosphate + H+ + Undecaprenyl-diphospho-N-acetylmuramoyl-(N-acetylglucosamine)-L-alanyl-D-isoglutaminyl-L-lysyl-D-alanyl-D-alanine | cytosol | 6.3.5.- | 1597__SBML_DOTsSBML_DOT__peg_._1841 | -